A KEGG organism pathway
Organism: Mycolicibacillus parakoreensis (Prokaryotes > Bacteria > Actinomycetota > Mycolicibacillus)
Genes are placed on KEGG's reference pathway by orthology. The organism may not use every step.
Only part of this genome's gene assignments is listed here. (part 6 of 6)

Further reactions
Tyramine <=> 4-Hydroxyphenylacetaldehyde. Tyramine + H2O + Oxygen <=> 4-Hydroxyphenylacetaldehyde + Ammonia + Hydrogen peroxide (R02382, EC 1.4.3.4). Catalysed by monoamine oxidase: MIU77_04350.
Trehalose dimycolate <=> Mycolic acid. Trehalose dimycolate + H2O <=> Mycolic acid + Trehalose monomycolate (R13279). Catalysed by trehalose dimycolate hydrolase: MIU77_14755.
Ectoine <=> 5-Hydroxyectoine. Ectoine + 2-Oxoglutarate + Oxygen <=> 5-Hydroxyectoine + Succinate + CO2 (R08050, EC 1.14.11.55). Catalysed by ectoine hydroxylase: thpD (MIU77_13740).
(S)-4-Hydroxymandelonitrile <=> Dhurrin. Dhurrin + H2O <=> (S)-4-Hydroxymandelonitrile + beta-D-Glucose (R10035, EC 3.2.1.21). Catalysed by beta-glucosidase: MIU77_00420.
Reduced FMN <=> Dimethylbenzimidazole. Reduced FMN + Oxygen <=> Dimethylbenzimidazole + D-Erythrose 4-phosphate + H2O (R09083, EC 1.13.11.79). Catalysed by 5,6-dimethylbenzimidazole synthase: bluB (MIU77_17395).
S-(Hydroxymethyl)glutathione <=> S-Formylglutathione. S-(Hydroxymethyl)glutathione + NAD+ <=> S-Formylglutathione + NADH + H+ (R06983, EC 1.1.1.284). Catalysed by S-(hydroxymethyl)glutathione dehydrogenase / alcohol dehydrogenase: MIU77_02610, MIU77_17925.
Molybdoenzyme molybdenum cofactor <=> Guanylyl molybdenum cofactor. Molybdoenzyme molybdenum cofactor + GTP <=> Guanylyl molybdenum cofactor + Diphosphate (R11581, EC 2.7.7.77). Catalysed by molybdenum cofactor guanylyltransferase: MIU77_05860.
Dopamine <=> 3,4-Dihydroxyphenylacetaldehyde. Dopamine + H2O + Oxygen <=> 3,4-Dihydroxyphenylacetaldehyde + Ammonia + Hydrogen peroxide (R04300, EC 1.4.3.4). Catalysed by monoamine oxidase: MIU77_04350.
Dopamine <=> 3-Methoxytyramine. S-Adenosyl-L-methionine + Dopamine <=> S-Adenosyl-L-homocysteine + 3-Methoxytyramine (R04301, EC 2.1.1.6). Catalysed by catechol O-methyltransferase: MIU77_05210.
3-Methoxytyramine <=> 3-Methoxy-4-hydroxyphenylacetaldehyde. 3-Methoxytyramine + H2O + Oxygen <=> 3-Methoxy-4-hydroxyphenylacetaldehyde + Hydrogen peroxide + Ammonia (R04890, EC 1.4.3.4). Catalysed by monoamine oxidase: MIU77_04350.
Homovanillate <=> 3,4-Dihydroxyphenylacetate. S-Adenosyl-L-methionine + 3,4-Dihydroxyphenylacetate <=> S-Adenosyl-L-homocysteine + Homovanillate (R03304, EC 2.1.1.6). Catalysed by catechol O-methyltransferase: MIU77_05210.
5-Oxoproline <=> L-Glutamate. ATP + 5-Oxoproline + 2 H2O <=> ADP + Orthophosphate + L-Glutamate (R00251, EC 3.5.2.9). Catalysed by 5-oxoprolinase (ATP-hydrolysing): MIU77_17535.
Propanoate <=> Propanoyl-CoA. ATP + Propanoate + CoA <=> AMP + Diphosphate + Propanoyl-CoA (R00925, EC 6.2.1.1). Catalysed by acetyl-CoA synthetase: acs.
Propanoate <=> Propanoyl phosphate. ATP + Propanoate <=> ADP + Propanoyl phosphate (R01353, EC 2.7.2.1). Catalysed by acetate kinase: MIU77_16785.
D-Tagatose 6-phosphate <=> D-Tagatose 1,6-bisphosphate. D-Tagatose 6-phosphate + ATP <=> D-Tagatose 1,6-bisphosphate + ADP (R03236, EC 2.7.1.11). Catalysed by ATP-dependent phosphofructokinase / diphosphate-dependent phosphofructokinase: MIU77_12850.
4-Aminobutyraldehyde <=> 4-Aminobutanoate. 4-Aminobutyraldehyde + NADP+ + H2O <=> 4-Aminobutanoate + NADPH + H+ (R01986, EC 1.2.1.3). Catalysed by aldehyde dehydrogenase (NAD+): MIU77_02645, MIU77_10440, MIU77_10500, MIU77_10740, MIU77_10820, MIU77_11155, MIU77_17730.
4-Aminobutyraldehyde <=> 4-Aminobutanoate. 4-Aminobutyraldehyde + NAD+ + H2O <=> 4-Aminobutanoate + NADH + H+ (R02549, EC 1.2.1.3). Catalysed by aldehyde dehydrogenase (NAD+): MIU77_02645, MIU77_10440, MIU77_10500, MIU77_10740, MIU77_10820, MIU77_11155, MIU77_17730.
L-Noradrenaline <=> 3,4-Dihydroxymandelaldehyde. L-Noradrenaline + H2O + Oxygen <=> 3,4-Dihydroxymandelaldehyde + Ammonia + Hydrogen peroxide (R02532, EC 1.4.3.4). Catalysed by monoamine oxidase: MIU77_04350.
3,4-Dihydroxymandelaldehyde <=> L-Adrenaline. L-Adrenaline + H2O + Oxygen <=> 3,4-Dihydroxymandelaldehyde + Methylamine + Hydrogen peroxide (R02919, EC 1.4.3.4). Catalysed by monoamine oxidase: MIU77_04350.
L-Adrenaline <=> L-Metanephrine. S-Adenosyl-L-methionine + L-Adrenaline <=> S-Adenosyl-L-homocysteine + L-Metanephrine (R02920, EC 2.1.1.6). Catalysed by catechol O-methyltransferase: MIU77_05210.
L-Metanephrine <=> 3-Methoxy-4-hydroxyphenylglycolaldehyde. L-Metanephrine + H2O + Oxygen <=> 3-Methoxy-4-hydroxyphenylglycolaldehyde + Hydrogen peroxide + Methylamine (R04894, EC 1.4.3.4). Catalysed by monoamine oxidase: MIU77_04350.
3,4-Dihydroxymandelaldehyde <=> 3,4-Dihydroxyphenylethyleneglycol. 3,4-Dihydroxyphenylethyleneglycol + NAD+ <=> 3,4-Dihydroxymandelaldehyde + NADH + H+ (R04880, EC 1.1.1.1). Catalysed by alcohol dehydrogenase: MIU77_03410, MIU77_07175; S-(hydroxymethyl)glutathione dehydrogenase / alcohol dehydrogenase: MIU77_02610, MIU77_17925; alcohol dehydrogenase, propanol-preferring: MIU77_08325.
3,4-Dihydroxyphenylethyleneglycol <=> 3-Methoxy-4-hydroxyphenylethyleneglycol. S-Adenosyl-L-methionine + 3,4-Dihydroxyphenylethyleneglycol <=> S-Adenosyl-L-homocysteine + 3-Methoxy-4-hydroxyphenylethyleneglycol (R04881, EC 2.1.1.6). Catalysed by catechol O-methyltransferase: MIU77_05210.
3,4-Dihydroxymandelate <=> 3-Methoxy-4-hydroxymandelate. S-Adenosyl-L-methionine + 3,4-Dihydroxymandelate <=> S-Adenosyl-L-homocysteine + 3-Methoxy-4-hydroxymandelate (R04887, EC 2.1.1.6). Catalysed by catechol O-methyltransferase: MIU77_05210.
L-Noradrenaline <=> L-Normetanephrine. S-Adenosyl-L-methionine + L-Noradrenaline <=> S-Adenosyl-L-homocysteine + L-Normetanephrine (R02534, EC 2.1.1.6). Catalysed by catechol O-methyltransferase: MIU77_05210.
L-Normetanephrine <=> 3-Methoxy-4-hydroxyphenylglycolaldehyde. L-Normetanephrine + H2O + Oxygen <=> 3-Methoxy-4-hydroxyphenylglycolaldehyde + Ammonia + Hydrogen peroxide (R04893, EC 1.4.3.4). Catalysed by monoamine oxidase: MIU77_04350.
3'-Phosphoadenylyl sulfate <=> Adenylyl sulfate. 3'-Phosphoadenylyl sulfate + H2O <=> Adenylyl sulfate + Orthophosphate (R00508, EC 3.1.3.7). Catalysed by 3'(2'), 5'-bisphosphate nucleotidase: MIU77_07470; bifunctional oligoribonuclease and PAP phosphatase NrnA: MIU77_12135.
UDP-L-arabinose <=> UDP-L-arabinofuranose (R09009, EC 5.4.99.9). Catalysed by UDP-galactopyranose mutase: glf.
sn-Glycerol 3-phosphate <=> Glycerol. sn-Glycerol 3-phosphate + H2O <=> Glycerol + Orthophosphate (R00841, EC 3.1.3.21). Catalysed by glycerol-1-phosphatase: MIU77_05160.
sn-Glycerol 3-phosphate <=> Glycerone phosphate. sn-Glycerol 3-phosphate + NAD+ <=> Glycerone phosphate + NADH + H+ (R00842, EC 1.1.1.94). Catalysed by glycerol-3-phosphate dehydrogenase (NAD(P)+): MIU77_12695.
sn-Glycerol 3-phosphate <=> Glycerone phosphate. sn-Glycerol 3-phosphate + NADP+ <=> Glycerone phosphate + NADPH + H+ (R00844, EC 1.1.1.94). Catalysed by glycerol-3-phosphate dehydrogenase (NAD(P)+): MIU77_12695.
sn-Glycerol 3-phosphate <=> Glycerol. ATP + Glycerol <=> ADP + sn-Glycerol 3-phosphate (R00847, EC 2.7.1.30). Catalysed by glycerol kinase: glpK (MIU77_00510).
Acylglycerone phosphate <=> O-Alkylglycerone phosphate. Acylglycerone phosphate + Long-chain alcohol <=> O-Alkylglycerone phosphate + Long-chain acid anion (R04311, EC 2.5.1.26). Catalysed by alkyldihydroxyacetonephosphate synthase: MIU77_06570.
N-Acetyl-D-glucosamine 6-phosphate <=> D-Glucosamine 6-phosphate. N-Acetyl-D-glucosamine 6-phosphate + H2O <=> D-Glucosamine 6-phosphate + Acetate (R02059, EC 3.5.1.25). Catalysed by N-acetylglucosamine-6-phosphate deacetylase: nagA (MIU77_14405).
CDP-diacylglycerol <=> Phosphatidylglycerophosphate. CDP-diacylglycerol + sn-Glycerol 3-phosphate <=> CMP + Phosphatidylglycerophosphate (R01801, EC 2.7.8.5). Catalysed by CDP-diacylglycerol---glycerol-3-phosphate 3-phosphatidyltransferase: pgsA (MIU77_11860).
D-Glucose 6-phosphate <=> D-Glucose. ATP + D-Glucose <=> ADP + D-Glucose 6-phosphate (R00299, EC 2.7.1.2). Catalysed by glucokinase: MIU77_15225.
D-Glucose 6-phosphate <=> D-Fructose 6-phosphate (R00771, EC 5.3.1.9). Catalysed by glucose-6-phosphate isomerase: pgi.
Glutathione <=> Cys-Gly. Glutathione + H2O <=> Cys-Gly + L-Glutamate (R00494, EC 3.4.19.13). Catalysed by gamma-glutamyltranspeptidase / glutathione hydrolase: MIU77_02680.
Cys-Gly <=> Glycine + L-Cysteine. Cys-Gly + H2O <=> L-Cysteine + Glycine (R00899, EC 3.4.11.1, 3.4.11.2). Catalysed by leucyl aminopeptidase: MIU77_06815; aminopeptidase N: pepN (MIU77_05785).
Glutathione <=> (5-L-Glutamyl)-L-amino acid. Glutathione + L-Amino acid <=> Cys-Gly + (5-L-Glutamyl)-L-amino acid (R01262, EC 2.3.2.2). Catalysed by gamma-glutamyltranspeptidase / glutathione hydrolase: MIU77_02680.
R-S-Glutathione <=> R-S-Cysteinylglycine. R-S-Glutathione + H2O <=> R-S-Cysteinylglycine + L-Glutamate (R03916, EC 2.3.2.2). Catalysed by gamma-glutamyltranspeptidase / glutathione hydrolase: MIU77_02680.
R-S-Cysteinylglycine <=> S-Substituted L-cysteine. R-S-Cysteinylglycine + H2O <=> S-Substituted L-cysteine + Glycine (R04951, EC 3.4.11.1, 3.4.11.2). Catalysed by leucyl aminopeptidase: MIU77_06815; aminopeptidase N: pepN.
Glutathione disulfide <=> Glutathione. Hydrogen peroxide + 2 Glutathione <=> Glutathione disulfide + 2 H2O (R00274, EC 1.11.1.9). Catalysed by glutathione peroxidase: MIU77_02730.
L-Fuculose 1-phosphate <=> Glycerone phosphate. L-Fuculose 1-phosphate <=> Glycerone phosphate + (S)-Lactaldehyde (R02262, EC 4.1.2.17). Catalysed by L-fuculose-phosphate aldolase: MIU77_09975.
Nitroalkane <=> Nitrite. Ethylnitronate + Oxygen + Reduced FMN <=> Acetaldehyde + Nitrite + FMN + H2O (R00025, EC 1.13.12.16). Catalysed by nitronate monooxygenase: MIU77_12020.
L-Asparagine <=> L-Aspartate. L-Asparagine + H2O <=> L-Aspartate + Ammonia (R00485, EC 3.5.1.1). Catalysed by L-asparaginase: MIU77_09305.
Nitrile <=> Ammonia. Nitrile + 2 H2O <=> Carboxylate + Ammonia (R00540, EC 3.5.5.1). Catalysed by nitrilase: MIU77_04625.
L-Asparagine <=> L-Aspartate. ATP + L-Aspartate + L-Glutamine + H2O <=> AMP + Diphosphate + L-Asparagine + L-Glutamate (R00578, EC 6.3.5.4). Catalysed by asparagine synthase (glutamine-hydrolysing): asnB (MIU77_06870).
ITP <=> IDP. ATP + IDP <=> ADP + ITP (R00722, EC 2.7.4.6). Catalysed by nucleoside-diphosphate kinase: ndk.
Ethanol <=> Acetaldehyde. Ethanol + NADP+ <=> Acetaldehyde + NADPH + H+ (R00746, EC 1.1.1.2). Catalysed by alcohol dehydrogenase (NADP+): MIU77_12995.
Ethanol <=> Acetaldehyde. Ethanol + NAD+ <=> Acetaldehyde + NADH + H+ (R00754, EC 1.1.1.1). Catalysed by alcohol dehydrogenase: MIU77_03410, MIU77_07175; S-(hydroxymethyl)glutathione dehydrogenase / alcohol dehydrogenase: MIU77_02610, MIU77_17925; alcohol dehydrogenase, propanol-preferring: MIU77_08325.
D-Ribose <=> D-Ribose 5-phosphate. ATP + D-Ribose <=> ADP + D-Ribose 5-phosphate (R01051, EC 2.7.1.15). Catalysed by ribokinase: MIU77_05960.
Butanal <=> Butanoyl-CoA. Butanal + CoA + NAD+ <=> Butanoyl-CoA + NADH + H+ (R01172, EC 1.2.1.10). Catalysed by acetaldehyde dehydrogenase: MIU77_02185.
O-Acetyl-L-homoserine <=> L-Homocysteine. O-Acetyl-L-homoserine + Hydrogen sulfide <=> L-Homocysteine + Acetate (R01287, EC 2.5.1.49). Catalysed by O-acetylhomoserine (thiol)-lyase: MIU77_14455.
Cob(I)alamin <=> Cobamide coenzyme. ATP + Cob(I)alamin <=> Triphosphate + Cobamide coenzyme (R01492, EC 2.5.1.17). Catalysed by cob(I)alamin adenosyltransferase: cobO.
Pyridoxal <=> Pyridoxamine. Pyridoxamine + H2O + Oxygen <=> Pyridoxal + Ammonia + Hydrogen peroxide (R01710, EC 1.4.3.5). Catalysed by pyridoxamine 5'-phosphate oxidase: pdxH.
Pyridoxal <=> Pyridoxine. Pyridoxine + Oxygen <=> Pyridoxal + Hydrogen peroxide (R01711, EC 1.4.3.5). Catalysed by pyridoxamine 5'-phosphate oxidase: pdxH.
(R)-S-Lactoylglutathione <=> (R)-Lactate. (R)-S-Lactoylglutathione + H2O <=> Glutathione + (R)-Lactate (R01736, EC 3.1.2.6). Catalysed by hydroxyacylglutathione hydrolase: MIU77_09995.
O-Acetyl-L-homoserine <=> L-Homoserine. Acetyl-CoA + L-Homoserine <=> CoA + O-Acetyl-L-homoserine (R01776, EC 2.3.1.31). Catalysed by homoserine O-acetyltransferase/O-succinyltransferase: MIU77_14460.
O-Acetyl-L-homoserine <=> L-Homocysteine. O-Acetyl-L-homoserine + Thiosulfate + Thioredoxin + H+ <=> L-Homocysteine + Sulfite + Thioredoxin disulfide + Acetate (R02026). Catalysed by cystathionine gamma-synthase: MIU77_04100; O-acetylhomoserine (thiol)-lyase: MIU77_14455.
Imidazole-4-acetaldehyde <=> Imidazole-4-acetate. Imidazole-4-acetaldehyde + NAD+ + H2O <=> Imidazole-4-acetate + NADH + H+ (R04065, EC 1.2.1.3). Catalysed by aldehyde dehydrogenase (NAD+): MIU77_02645, MIU77_10440, MIU77_10500, MIU77_10740, MIU77_10820, MIU77_11155, MIU77_17730.
N-Methylhistamine <=> Methylimidazole acetaldehyde. N-Methylhistamine + H2O + Oxygen <=> Methylimidazole acetaldehyde + Ammonia + Hydrogen peroxide (R04674, EC 1.4.3.4). Catalysed by monoamine oxidase: MIU77_04350.
5alpha-Pregnane-3,20-dione <=> Progesterone. 5alpha-Pregnane-3,20-dione + NADP+ <=> Progesterone + NADPH + H+ (R02208, EC 1.3.1.22). Catalysed by 3-oxo-5-alpha-steroid 4-dehydrogenase 1: MIU77_14390.
Nicotinamide D-ribonucleotide <=> NAD+. NAD+ + H2O <=> AMP + Nicotinamide D-ribonucleotide (R00103, EC 3.6.1.22). Catalysed by NAD+ diphosphatase: nudC.
Nicotinamide D-ribonucleotide <=> NAD+. ATP + Nicotinamide D-ribonucleotide <=> Diphosphate + NAD+ (R00137, EC 2.7.7.18). Catalysed by nicotinate-nucleotide adenylyltransferase: nadD.
beta-D-Fructose 6-phosphate <=> alpha-D-Glucose 6-phosphate. alpha-D-Glucose 6-phosphate <=> beta-D-Fructose 6-phosphate (R02740, EC 5.3.1.9). Catalysed by glucose-6-phosphate isomerase: pgi.
2-Deoxy-D-ribose 5-phosphate <=> D-Glyceraldehyde 3-phosphate. 2-Deoxy-D-ribose 5-phosphate <=> D-Glyceraldehyde 3-phosphate + Acetaldehyde (R01066, EC 4.1.2.4). Catalysed by deoxyribose-phosphate aldolase: deoC (MIU77_16190).
2-Deoxy-D-ribose 5-phosphate <=> Deoxyribose. 2-Deoxy-D-ribose 5-phosphate + ADP <=> Deoxyribose + ATP (R02750, EC 2.7.1.15). Catalysed by ribokinase: MIU77_05960.
3-Oxoacyl-[acyl-carrier protein] <=> (3R)-3-Hydroxyacyl-[acyl-carrier protein]. (3R)-3-Hydroxyacyl-[acyl-carrier protein] + NADP+ <=> 3-Oxoacyl-[acyl-carrier protein] + NADPH + H+ (R02767, EC 1.1.1.100). Catalysed by 3-oxoacyl-[acyl-carrier protein] reductase: MIU77_02810, MIU77_17650, MIU77_18270.
UDP-N-acetylmuramoyl-L-alanine <=> UDP-N-acetylmuramoyl-L-alanyl-D-glutamate. ATP + UDP-N-acetylmuramoyl-L-alanine + D-Glutamate <=> ADP + Orthophosphate + UDP-N-acetylmuramoyl-L-alanyl-D-glutamate (R02783, EC 6.3.2.9). Catalysed by UDP-N-acetylmuramoylalanine--D-glutamate ligase: murD (MIU77_07085).
UDP-N-acetylmuramoyl-L-alanyl-gamma-D-glutamyl-L-lysine <=> UDPMurNAc(oyl-L-Ala-D-gamma-Glu-L-Lys-D-Ala-D-Ala). ATP + UDP-N-acetylmuramoyl-L-alanyl-gamma-D-glutamyl-L-lysine + D-Alanyl-D-alanine <=> ADP + Orthophosphate + UDPMurNAc(oyl-L-Ala-D-gamma-Glu-L-Lys-D-Ala-D-Ala) (R04573, EC 6.3.2.10). Catalysed by UDP-N-acetylmuramoyl-tripeptide--D-alanyl-D-alanine ligase: murF.
UDPMurNAc(oyl-L-Ala-D-gamma-Glu-L-Lys-D-Ala-D-Ala) <=> MurAc(oyl-L-Ala-D-gamma-Glu-L-Lys-D-Ala-D-Ala)-diphospho-undecaprenol. UDPMurNAc(oyl-L-Ala-D-gamma-Glu-L-Lys-D-Ala-D-Ala) + di-trans,poly-cis-Undecaprenyl phosphate <=> UMP + MurAc(oyl-L-Ala-D-gamma-Glu-L-Lys-D-Ala-D-Ala)-diphospho-undecaprenol (R05629, EC 2.7.8.13). Catalysed by phospho-N-acetylmuramoyl-pentapeptide-transferase: mraY.
MurAc(oyl-L-Ala-D-gamma-Glu-L-Lys-D-Ala-D-Ala)-diphospho-undecaprenol <=> Undecaprenyl-diphospho-N-acetylmuramoyl-(N-acetylglucosamine)-L-alanyl-gamma-D-glutamyl-L-lysyl-D-alanyl-D-alanine. MurAc(oyl-L-Ala-D-gamma-Glu-L-Lys-D-Ala-D-Ala)-diphospho-undecaprenol + UDP-N-acetyl-alpha-D-glucosamine <=> Undecaprenyl-diphospho-N-acetylmuramoyl-(N-acetylglucosamine)-L-alanyl-gamma-D-glutamyl-L-lysyl-D-alanyl-D-alanine + UDP (R05662, EC 2.4.1.227). Catalysed by UDP-N-acetylglucosamine--N-acetylmuramyl-(pentapeptide) pyrophosphoryl-undecaprenol N-acetylglucosamine transferase: murG.
5-Hydroxyindoleacetaldehyde <=> Serotonin. Serotonin + H2O + Oxygen <=> 5-Hydroxyindoleacetaldehyde + Ammonia + Hydrogen peroxide (R02908, EC 1.4.3.4). Catalysed by monoamine oxidase: MIU77_04350.
Pantetheine <=> Pantetheine 4'-phosphate. ATP + Pantetheine <=> ADP + Pantetheine 4'-phosphate (R02971, EC 2.7.1.33). Catalysed by type I pantothenate kinase: coaA.
UDP-N-acetylmuramoyl-L-alanine <=> UDP-N-acetylmuramate. ATP + UDP-N-acetylmuramate + L-Alanine <=> ADP + Orthophosphate + UDP-N-acetylmuramoyl-L-alanine (R03193, EC 6.3.2.8). Catalysed by UDP-N-acetylmuramate--alanine ligase: murC (MIU77_07100).
O-Acetyl-L-homoserine <=> L-Cystathionine. O-Acetyl-L-homoserine + L-Cysteine <=> L-Cystathionine + Acetate (R03217, EC 2.5.1.48). Catalysed by cystathionine gamma-synthase: MIU77_04100.
4-Trimethylammoniobutanal <=> 4-Trimethylammoniobutanoate. 4-Trimethylammoniobutanal + NAD+ + H2O <=> 4-Trimethylammoniobutanoate + NADH + H+ (R03283, EC 1.2.1.3). Catalysed by aldehyde dehydrogenase (NAD+): MIU77_02645, MIU77_10440, MIU77_10500, MIU77_10740, MIU77_10820, MIU77_11155, MIU77_17730.
3-(2,3-Dihydroxyphenyl)propanoate <=> 2-Hydroxy-6-oxonona-2,4-diene-1,9-dioate. 3-(2,3-Dihydroxyphenyl)propanoate + Oxygen <=> 2-Hydroxy-6-oxonona-2,4-diene-1,9-dioate (R04376, EC 1.13.11.16). Catalysed by 2,3-dihydroxyphenylpropionate 1,2-dioxygenase: MIU77_10765.
2-Carboxy-2,5-dihydro-5-oxofuran-2-acetate <=> 2-Oxo-2,3-dihydrofuran-5-acetate. 2-Carboxy-2,5-dihydro-5-oxofuran-2-acetate <=> 2-Oxo-2,3-dihydrofuran-5-acetate + CO2 (R03470, EC 4.1.1.44). Catalysed by 4-carboxymuconolactone decarboxylase: MIU77_00345, MIU77_02380, MIU77_02660, MIU77_03445, MIU77_11005.
Cyanate <=> Carbamate. Cyanate + H+ + HCO3- <=> CO2 + Carbamate (R03546, EC 4.2.1.104). Catalysed by cyanate lyase: cynS (MIU77_15330).
Carbamate <=> Carbamoyl phosphate. ATP + Carbamate <=> ADP + Carbamoyl phosphate (R01395, EC 6.3.5.5). Catalysed by carbamoyl-phosphate synthase large subunit: carB; carbamoyl-phosphate synthase small subunit: carA.
L-Selenocysteine <=> L-Alanine + Hydrogen selenide. L-Selenocysteine + Reduced acceptor <=> Hydrogen selenide + L-Alanine + Acceptor (R03599, EC 4.4.1.16). Catalysed by cysteine desulfurase / selenocysteine lyase: MIU77_09520.
Hydrogen selenide <=> Selenophosphoric acid. ATP + Hydrogen selenide + H2O <=> AMP + Selenophosphoric acid + Orthophosphate (R03595, EC 2.7.9.3). Catalysed by selenide, water dikinase: selD (MIU77_13285).
Selenophosphoric acid <=> L-Selenocysteinyl-tRNA(Sec). L-Seryl-tRNA(Sec) + Selenophosphoric acid <=> L-Selenocysteinyl-tRNA(Sec) + Orthophosphate (R08219, EC 2.9.1.1). Catalysed by L-seryl-tRNA(Ser) seleniumtransferase: selA (MIU77_13295).
Aminoacetone <=> Methylglyoxal. Aminoacetone + H2O + Oxygen <=> Methylglyoxal + Ammonia + Hydrogen peroxide (R02529, EC 1.4.3.4). Catalysed by monoamine oxidase: MIU77_04350.
Phylloquinone <=> Phylloquinol. Phylloquinone + NADH + H+ <=> Phylloquinol + NAD+ (R03816, EC 1.6.5.2). Catalysed by NAD(P)H dehydrogenase (quinone): wrbA.
Glutaminyl-tRNA <=> L-Glutamyl-tRNA(Gln). Glutaminyl-tRNA + L-Glutamate + Orthophosphate + ADP <=> L-Glutamyl-tRNA(Gln) + L-Glutamine + ATP + H2O (R03905, EC 6.3.5.7). Catalysed by aspartyl-tRNA(Asn)/glutamyl-tRNA(Gln) amidotransferase subunit A: gatA (MIU77_12855); aspartyl-tRNA(Asn)/glutamyl-tRNA(Gln) amidotransferase subunit B: gatB (MIU77_12835); aspartyl-tRNA(Asn)/glutamyl-tRNA(Gln) amidotransferase subunit C: gatC (MIU77_12860).
3-Hydroxyisovaleryl-CoA <=> 3-Methylcrotonyl-CoA. 3-Hydroxyisovaleryl-CoA <=> 3-Methylcrotonyl-CoA + H2O (R04137, EC 4.2.1.17). Catalysed by enoyl-CoA hydratase: MIU77_04060, MIU77_05690, MIU77_09500, MIU77_12960; 3-hydroxyacyl-CoA dehydrogenase / enoyl-CoA hydratase / 3-hydroxybutyryl-CoA epimerase: MIU77_03115.
(2S,3S)-3-Hydroxy-2-methylbutanoyl-CoA <=> 2-Methylacetoacetyl-CoA. (2S,3S)-3-Hydroxy-2-methylbutanoyl-CoA + NAD+ <=> 2-Methylacetoacetyl-CoA + NADH + H+ (R04203, EC 1.1.1.35). Catalysed by 3-hydroxyacyl-CoA dehydrogenase / enoyl-CoA hydratase / 3-hydroxybutyryl-CoA epimerase: MIU77_03115.
(2S,3S)-3-Hydroxy-2-methylbutanoyl-CoA <=> 2-Methylbut-2-enoyl-CoA. (2S,3S)-3-Hydroxy-2-methylbutanoyl-CoA <=> 2-Methylbut-2-enoyl-CoA + H2O (R04204, EC 4.2.1.17). Catalysed by enoyl-CoA hydratase: MIU77_04060, MIU77_05690, MIU77_09500, MIU77_12960; 3-hydroxyacyl-CoA dehydrogenase / enoyl-CoA hydratase / 3-hydroxybutyryl-CoA epimerase: MIU77_03115.
Cortolone <=> Tetrahydrocortisone. Cortolone + NAD+ <=> Tetrahydrocortisone + NADH + H+ (R04831, EC 1.1.1.53). Catalysed by 3alpha(or 20beta)-hydroxysteroid dehydrogenase: MIU77_17920.
Cortol <=> Urocortisol. Cortol + NAD+ <=> Urocortisol + NADH + H+ (R04834, EC 1.1.1.53). Catalysed by 3alpha(or 20beta)-hydroxysteroid dehydrogenase: MIU77_17920.
Pregnanediol <=> Pregnanolone. Pregnanediol + NAD+ <=> Pregnanolone + NADH + H+ (R04847, EC 1.1.1.53). Catalysed by 3alpha(or 20beta)-hydroxysteroid dehydrogenase: MIU77_17920.
3-(3-Hydroxyphenyl)propanoic acid <=> 3-(2,3-Dihydroxyphenyl)propanoate. 3-(3-Hydroxyphenyl)propanoic acid + Oxygen + NADH + H+ <=> 3-(2,3-Dihydroxyphenyl)propanoate + H2O + NAD+ (R06786, EC 1.14.13.127). Catalysed by 3-(3-hydroxy-phenyl)propionate hydroxylase: MIU77_10770.
Phenylpropanoate <=> cis-3-(Carboxy-ethyl)-3,5-cyclo-hexadiene-1,2-diol. Phenylpropanoate + Oxygen + NADH + H+ <=> cis-3-(Carboxy-ethyl)-3,5-cyclo-hexadiene-1,2-diol + NAD+ (R06782, EC 1.14.12.19). Catalysed by 3-phenylpropionate/trans-cinnamate dioxygenase ferredoxin reductase component: MIU77_07205, MIU77_08275, MIU77_17565.
5-Hydroxyindoleacetaldehyde <=> 5-Hydroxyindoleacetate. 5-Hydroxyindoleacetaldehyde + NAD+ + H2O <=> 5-Hydroxyindoleacetate + H+ + NADH (R04903, EC 1.2.1.3). Catalysed by aldehyde dehydrogenase (NAD+): MIU77_02645, MIU77_10440, MIU77_10500, MIU77_10740, MIU77_10820, MIU77_11155, MIU77_17730.
5-Hydroxykynurenamine <=> 4,6-Dihydroxyquinoline. 5-Hydroxykynurenamine + H2O + Oxygen <=> 4,6-Dihydroxyquinoline + Ammonia + Hydrogen peroxide + H2O (R04908, EC 1.4.3.4). Catalysed by monoamine oxidase: MIU77_04350.
L-Selenocysteine <=> L-Selenocystathionine. O-Phosphorylhomoserine + L-Selenocysteine <=> L-Selenocystathionine + Orthophosphate (R04944, EC 2.5.1.48). Catalysed by cystathionine gamma-synthase: MIU77_04100.
L-Selenocystathionine <=> Selenohomocysteine. L-Selenocystathionine + H2O <=> Selenohomocysteine + Ammonia + Pyruvate (R04941, EC 4.4.1.13). Catalysed by cysteine-S-conjugate beta-lyase: MIU77_09410.
Selenohomocysteine <=> L-Selenomethionine. Selenohomocysteine + 5-Methyltetrahydropteroyltri-L-glutamate <=> L-Selenomethionine + Tetrahydropteroyltri-L-glutamate (R09365, EC 2.1.1.13, 2.1.1.14). Catalysed by 5-methyltetrahydrofolate--homocysteine methyltransferase: metH; 5-methyltetrahydropteroyltriglutamate--homocysteine methyltransferase: metE.
L-Selenomethionine <=> Methaneselenol. L-Selenomethionine + H2O <=> Methaneselenol + Ammonia + 2-Oxobutanoate (R04770, EC 4.4.1.11). Catalysed by methionine-gamma-lyase: MIU77_12640.
L-Selenomethionine <=> Selenomethionyl-tRNA(Met). ATP + L-Selenomethionine + tRNA(Met) <=> AMP + Diphosphate + Selenomethionyl-tRNA(Met) (R04773, EC 6.1.1.10). Catalysed by methionyl-tRNA synthetase: metG (MIU77_03840).
L-Selenocysteine <=> L-Selenocystathionine. O-Succinyl-L-homoserine + L-Selenocysteine <=> L-Selenocystathionine + Succinate (R04946, EC 2.5.1.48). Catalysed by cystathionine gamma-synthase: MIU77_04100.
trans-3-Chloroacrylic acid <=> trans-3-Chloroallyl aldehyde. trans-3-Chloroallyl aldehyde + H2O <=> trans-3-Chloroacrylic acid + 2 H+ (R05237, EC 1.2.1.3). Catalysed by aldehyde dehydrogenase (NAD+): MIU77_02645, MIU77_10440, MIU77_10500, MIU77_10740, MIU77_10820, MIU77_11155, MIU77_17730.
trans-3-Chloroallyl aldehyde <=> trans-3-Chloro-2-propene-1-ol. trans-3-Chloro-2-propene-1-ol + NAD+ <=> trans-3-Chloroallyl aldehyde + NADH + H+ (R05233, EC 1.1.1.1). Catalysed by alcohol dehydrogenase: MIU77_03410, MIU77_07175; S-(hydroxymethyl)glutathione dehydrogenase / alcohol dehydrogenase: MIU77_02610, MIU77_17925; alcohol dehydrogenase, propanol-preferring: MIU77_08325.
cis-3-Chloroacrylic acid <=> cis-3-Chloroallyl aldehyde. cis-3-Chloroallyl aldehyde + H2O <=> cis-3-Chloroacrylic acid + 2 H+ (R05238, EC 1.2.1.3). Catalysed by aldehyde dehydrogenase (NAD+): MIU77_02645, MIU77_10440, MIU77_10500, MIU77_10740, MIU77_10820, MIU77_11155, MIU77_17730.
cis-3-Chloroallyl aldehyde <=> cis-3-Chloro-2-propene-1-ol. cis-3-Chloro-2-propene-1-ol + NAD+ <=> cis-3-Chloroallyl aldehyde + NADH + H+ (R05234, EC 1.1.1.1). Catalysed by alcohol dehydrogenase: MIU77_03410, MIU77_07175; S-(hydroxymethyl)glutathione dehydrogenase / alcohol dehydrogenase: MIU77_02610, MIU77_17925; alcohol dehydrogenase, propanol-preferring: MIU77_08325.
Chloroacetic acid <=> Chloroacetaldehyde. Chloroacetaldehyde + NAD+ + H2O <=> Chloroacetic acid + NADH + H+ (R05286, EC 1.2.1.3). Catalysed by aldehyde dehydrogenase (NAD+): MIU77_02645, MIU77_10440, MIU77_10500, MIU77_10740, MIU77_10820, MIU77_11155, MIU77_17730.
Cobalt-precorrin 3 <=> Cobalt-precorrin 4. Cobalt-precorrin 3 + S-Adenosyl-L-methionine <=> Cobalt-precorrin 4 + S-Adenosyl-L-homocysteine (R05809, EC 2.1.1.131). Catalysed by precorrin-2 C20-methyltransferase / precorrin-3B C17-methyltransferase: MIU77_07660.
L-Allothreonine <=> Glycine. L-Allothreonine <=> Glycine + Acetaldehyde (R06171, EC 4.1.2.48). Catalysed by threonine aldolase: ltaE.
Linamarin <=> Acetone cyanohydrin. Linamarin + H2O <=> Acetone cyanohydrin + beta-D-Glucose (R10040, EC 3.2.1.21). Catalysed by beta-glucosidase: MIU77_00420.
(S)-2-Aminobutanoate <=> 2-Oxobutanoate. (S)-2-Aminobutanoate + 2-Oxoglutarate <=> 2-Oxobutanoate + L-Glutamate (R10991, EC 2.6.1.42). Catalysed by branched-chain amino acid aminotransferase: MIU77_06825.
(S)-2-Aminobutanoate <=> gamma-L-Glutamyl-L-2-aminobutyrate. ATP + L-Glutamate + (S)-2-Aminobutanoate <=> ADP + Orthophosphate + gamma-L-Glutamyl-L-2-aminobutyrate (R10993, EC 6.3.2.2). Catalysed by glutamate---cysteine ligase: egtA.
Daidzin <=> Daidzein. Daidzin + H2O <=> Daidzein + beta-D-Glucose (R13051, EC 3.2.1.21). Catalysed by beta-glucosidase: MIU77_00420.

Other genes on the map
atpB (MIU77_05085): F-type H+-transporting ATPase subunit a [K02108]
atpA (MIU77_05105): F-type H+/Na+-transporting ATPase subunit alpha [K02111; EC 7.1.2.2, 7.2.2.1]
atpD (MIU77_05115): F-type H+/Na+-transporting ATPase subunit beta [K02112; EC 7.1.2.2, 7.2.2.1]
ctaD (MIU77_04595): cytochrome c oxidase subunit I [K02274; EC 7.1.1.9]
ctaD (MIU77_12980): cytochrome c oxidase subunit I [K02274; EC 7.1.1.9]
MIU77_06915: ubiquinol-cytochrome c reductase iron-sulfur subunit [K03890; EC 7.1.1.8]
pbpA (MIU77_00095): penicillin-binding protein A [K05364]
dacB (MIU77_01765): serine-type D-Ala-D-Ala carboxypeptidase/endopeptidase (penicillin-binding protein 4) [K07259; EC 3.4.16.4, 3.4.21.-]
pks13 (MIU77_01070): polyketide synthase 13 [K12437]
MIU77_01105: galactan 5-O-arabinofuranosyltransferase [K13686; EC 2.4.2.46]
MIU77_14005: LCP family protein [K27775]

Name of this pathway: Metabolic pathways - Mycolicibacillus parakoreensis
KEGG pathway mpak01100

Modules complete in this genome
Valine/isoleucine biosynthesis, pyruvate => valine / 2-oxobutanoate => isoleucine (M00019)
Serine biosynthesis, glycerate-3P => serine (M00020)
Histidine biosynthesis, PRPP => histidine (M00026)
Ornithine biosynthesis, glutamate => ornithine (M00028)
Methionine degradation (M00035)
De novo purine biosynthesis, PRPP + glutamine => IMP (M00048)
Adenine ribonucleotide biosynthesis, IMP => ADP,ATP (M00049)
Guanine ribonucleotide biosynthesis, IMP => GDP,GTP (M00050)
Ectoine biosynthesis, aspartate => ectoine (M00033)
Deoxyribonucleotide biosynthesis, ADP/GDP/CDP/UDP => dATP/dGTP/dCTP/dUTP (M00053)
NADH:quinone oxidoreductase, prokaryotes (M00144)
Succinate dehydrogenase, prokaryotes (M00149)
Citrate cycle, first carbon oxidation, oxaloacetate => 2-oxoglutarate (M00010)
Citrate cycle, second carbon oxidation, 2-oxoglutarate => oxaloacetate (M00011)
Glycolysis, core module involving three-carbon compounds (M00002)
Gluconeogenesis, oxaloacetate => fructose-6P (M00003)
Pentose phosphate pathway, oxidative phase, glucose-6P => ribulose-5P (M00006)
Glycolysis (Embden-Meyerhof pathway), glucose => pyruvate (M00001)
Pentose phosphate pathway, non-oxidative phase, fructose-6P => ribose-5P (M00007)
Proline biosynthesis, glutamate => proline (M00015)
Lysine biosynthesis, succinyl-DAP pathway, aspartate => lysine (M00016)
Methionine biosynthesis, aspartate => homoserine => methionine (M00017)
Threonine biosynthesis, aspartate => homoserine => threonine (M00018)
Coenzyme A biosynthesis, pantothenate => CoA (M00120)
Cobalamin biosynthesis, cobyrinate a,c-diamide => cobalamin (M00122)
Biotin biosynthesis, pimeloyl-ACP/CoA => biotin (M00123)
Assimilatory sulfate reduction, sulfate => H2S (M00176)
Trans-cinnamate degradation, trans-cinnamate => acetyl-CoA (M00545)
Cytochrome bc1 complex respiratory unit (M00151)
Cytochrome c oxidase, prokaryotes (M00155)
UDP-Glc biosynthesis, Glc => UDP-Glc (M00549)
Glycine cleavage system (M00621)
Galactose degradation, Leloir pathway, galactose => alpha-D-glucose-1P (M00632)
UDP-Gal biosynthesis, Gal => UDP-Gal (M00554)
Dissimilatory nitrate reduction, nitrate => ammonia (M00530)
Isoleucine biosynthesis, threonine => 2-oxobutanoate => isoleucine (M00570)
F-type ATPase, prokaryotes and chloroplasts (M00157)
Phosphate acetyltransferase-acetate kinase pathway, acetyl-CoA => acetate (M00579)
Leucine biosynthesis, 2-oxoisovalerate => 2-oxoisocaproate (M00432)
Fatty acid biosynthesis, elongation (M00083)
Pyruvate oxidation, pyruvate => acetyl-CoA (M00307)
beta-Oxidation (M00087)
Phosphatidylethanolamine (PE) biosynthesis, PA => PS => PE (M00093)
Arginine biosynthesis, ornithine => arginine (M00844)
dTDP-L-Rha biosynthesis, Glc-1P => dTDP-L-Rha (M00793)
Glycogen biosynthesis, glucose-1P => glycogen/starch (M00854)
Lipoic acid biosynthesis, plants and bacteria, octanoyl-ACP => dihydrolipoyl-E2/H (M00881)
Pyrimidine deoxyribonucleotide biosynthesis, UDP => dTTP (M00938)
UDP-GlcNAc biosynthesis, prokaryotes, Fru-6P => UDP-GlcNAc (M00909)
Pyridoxal phosphate biosynthesis, R5P + glyceraldehyde-3P + glutamine => pyridoxal-P (M00916)
UDP-MurNAc biosynthesis, Fru-6P => UDP-MurNAc (M00995)
Mycolic acid biosynthesis, meromycolic acid + alpha-carboxyacyl-CoA + trehalose => TMM => TDM/mAGP/GMM (M00887)
UDP-Galf biosynthesis, UDP-Glc => UDP-Galf (M01004)
Meromycolic acid biosynthesis, initiation and elongation FAS II (KasA) (M00885)
Methylcitrate cycle (M00982)
GDP-Man biosynthesis, Fru-6P => GDP-Man (M01000)
Meromycolic acid biosynthesis, initiation and elongation FAS II (KasA and KasB) (M00886)
